AA5 (Toepfer-Lab/C7-maize-syncom): Tyrosine, Tryptophan, and Phenylalanine Metabolism
Organism: an organism or community that the file does not name
22 reactions and 25 genes.
The model file names no subsystems; reactions are grouped by the subsystem or pathway that their identifiers have in BiGG, VMH, KEGG or MetaCyc, so a group may be only a fragment of its pathway.

1. 3-deoxy-D-arabino-heptulosonate 7-phosphate synthetase (DDPA), EC 2.5.1.54
   D-Erythrose 4-phosphate + H2O + Phosphoenolpyruvate -> 2-Dehydro-3-deoxy-D-arabino-heptonate 7-phosphate + Phosphate  (cytosol)
   Genes: WP_079241383.1
   Rhea 14717, 14718; KEGG R01826; MetaNetX MNXR97218

2. 3-dehydroquinate synthase (DHQS), EC 4.2.3.4
   2-Dehydro-3-deoxy-D-arabino-heptonate 7-phosphate -> 3-Dehydroquinate + Phosphate  (cytosol)
   Genes: WP_079241625.1 or WP_079242076.1 or WP_079243848.1
   Rhea 21968, 21969; KEGG R03083; MetaNetX MNXR97447

3. 3-dehydroquinate dehydratase, irreversible (DHQTi), EC 4.2.1.10
   3-Dehydroquinate -> 3-Dehydroshikimate + H2O  (cytosol)
   Genes: WP_079240181.1 or WP_079240342.1
   Rhea 21096, 21097; KEGG R03084; MetaNetX MNXR97449

4. Shikimate dehydrogenase (SHK3Dr), EC 1.1.1.25, 1.1.1.282
   3-Dehydroshikimate + H+ + NADPH <-> NADP+ + Shikimate  (cytosol)
   Genes: WP_079240455.1
   Rhea 17737, 17738; KEGG R02413; MetaNetX MNXR104378

5. Shikimate kinase (SHKK), EC 2.7.1.71
   ATP + Shikimate -> ADP + H+ + Shikimate 5-phosphate  (cytosol)
   Genes: WP_079243848.1
   Rhea 13121, 13122; KEGG R02412; MetaNetX MNXR104379

6. 3-phosphoshikimate 1-carboxyvinyltransferase (PSCVT), EC 2.5.1.19
   Phosphoenolpyruvate + Shikimate 5-phosphate <-> 5-O-(1-Carboxyvinyl)-3-phosphoshikimate + Phosphate  (cytosol)
   Genes: WP_079243394.1
   Rhea 21256, 21257; KEGG R03460; MetaNetX MNXR103226

7. Chorismate synthase (CHORS), EC 4.2.3.5
   5-O-(1-Carboxyvinyl)-3-phosphoshikimate -> Chorismate + Phosphate  (cytosol)
   Genes: WP_079243119.1
   Rhea 21020, 21021; KEGG R01714; MetaNetX MNXR96709

8. Anthranilate synthase (ANS), EC 4.1.3.27
   Chorismate + L-Glutamine -> Anthranilate + L-Glutamate + H+ + Pyruvate  (cytosol)
   Genes: WP_079241105.1 or WP_079241106.1 or (WP_079241105.1 and WP_079241106.1)
   Rhea 21732, 21733; KEGG R00986; MetaNetX MNXR95843

9. Anthranilate phosphoribosyltransferase (ANPRT), EC 2.4.2.18
   Anthranilate + 5-Phospho-alpha-D-ribose 1-diphosphate -> Diphosphate + N-(5-Phospho-D-ribosyl)anthranilate  (cytosol)
   Genes: WP_079241105.1 or WP_079241106.1 or WP_079243880.1
   Rhea 11768, 11769; KEGG R01073; MetaNetX MNXR95842

10. Phosphoribosylanthranilate isomerase (irreversible) (PRAIi), EC 5.3.1.24
   N-(5-Phospho-D-ribosyl)anthranilate -> 1-(2-Carboxyphenylamino)-1-deoxy-D-ribulose 5-phosphate  (cytosol)
   Genes: WP_079241103.1
   Rhea 21540, 21541; KEGG R03509; MetaNetX MNXR103156

11. Indole-3-glycerol-phosphate synthase (IGPS), EC 4.1.1.48
   1-(2-Carboxyphenylamino)-1-deoxy-D-ribulose 5-phosphate + H+ -> C'-(3-Indolyl)-glycerol 3-phosphate + CO2 + H2O  (cytosol)
   Genes: WP_079241104.1
   Rhea 23476, 23477; KEGG R03508; MetaNetX MNXR100814

12. Tryptophan synthase (indoleglycerol phosphate) (TRPS1), EC 4.2.1.20
   C'-(3-Indolyl)-glycerol 3-phosphate + L-Serine -> Glyceraldehyde 3-phosphate + H2O + L-Tryptophan  (cytosol)
   Genes: WP_079241099.1 or WP_079241100.1 or (WP_079241099.1 and WP_079241100.1)
   Rhea 10532, 10533; KEGG R02722; MetaNetX MNXR104343

13. Tryptophanase (L-tryptophan) (TRPAS2), EC 4.1.99.1
   H2O + L-Tryptophan <-> Indole + Ammonium + Pyruvate  (cytosol)
   Genes: WP_034692767.1
   Rhea 19553, 19554; KEGG R00673; MetaNetX MNXR104941

14. Tryptophan synthase (indole) (TRPS2), EC 4.2.1.122, 4.2.1.20
   Indole + L-Serine -> H2O + L-Tryptophan  (cytosol)
   Genes: WP_079241100.1
   Rhea 26434, 26435; KEGG R00674; MetaNetX MNXR104946

15. Tryptophan synthase (indoleglycerol phosphate) (TRPS3), EC 4.1.2.8, 4.2.1.20
   C'-(3-Indolyl)-glycerol 3-phosphate -> Glyceraldehyde 3-phosphate + Indole  (cytosol)
   Genes: WP_079241100.1
   Rhea 14081, 14082; KEGG R02340; MetaNetX MNXR99889

16. Phenylalanine transaminase (PHETA1), EC 2.6.1.1, 2.6.1.5, 2.6.1.57, 2.6.1.9
   2-Oxoglutarate + L-Phenylalanine <-> L-Glutamate + Phenylpyruvate  (cytosol)
   Genes: WP_034694997.1 or WP_079240965.1 or WP_079241406.1 or WP_079241828.1 or WP_079241973.1
   Rhea 25152, 25153; KEGG R00694; MetaNetX MNXR126234

17. Tyrosine transaminase (TYRTA), EC 2.6.1.1, 2.6.1.5, 2.6.1.57, 2.6.1.9
   2-Oxoglutarate + L-Tyrosine <-> 3-(4-Hydroxyphenyl)pyruvate + L-Glutamate  (cytosol)
   Genes: WP_034694997.1 or WP_079240965.1 or WP_079241406.1 or WP_079241828.1 or WP_079241973.1
   Rhea 15093, 15094; KEGG R00734; MetaNetX MNXR105000

18. Chorismate mutase (CHORM), EC 5.4.99.5
   Chorismate -> Prephenate  (cytosol)
   Genes: WP_079241383.1
   Rhea 13897, 13898; KEGG R01715; MetaNetX MNXR96708

19. Prephenate dehydrogenase (PPND), EC 1.3.1.12
   NAD+ + Prephenate -> 3-(4-Hydroxyphenyl)pyruvate + CO2 + NADH  (cytosol)
   Genes: WP_079240944.1
   Rhea 13869, 13870; KEGG R01728; MetaNetX MNXR103121

20. Prephenate dehydratase (PPNDH), EC 4.2.1.51, 4.2.1.91
   H+ + Prephenate -> CO2 + H2O + Phenylpyruvate  (cytosol)
   Genes: WP_079241140.1
   Rhea 21648, 21649; KEGG R01373; MetaNetX MNXR126086

21. Indole 3 pyruvate decarboxylase (INDPYRD), EC 4.1.1.43, 4.1.1.74
   H+ + Indolepyruvate <-> CO2 + Indole 3 acetaldehyde  (cytosol)
   Rhea 18017, 18018; KEGG R01974; MetaNetX MNXR100837

22. Aldehyde dehydrogenase  indole 3 acetaldehyde  NADP (ALDD20y), EC 1.2.1.5
   H2O + Indole 3 acetaldehyde + NADP+ -> 2 H+ + Indole 3 acetate + NADPH  (cytosol)
   Genes: WP_079242775.1
   MetaNetX MNXR95746

Genes: WP_079242775.1, WP_079241105.1, WP_079241106.1, WP_079243880.1, WP_079241383.1, WP_079243119.1, WP_079241625.1, WP_079242076.1, WP_079243848.1, WP_079240181.1, WP_079240342.1, WP_079241104.1, WP_034694997.1, WP_079240965.1, WP_079241406.1, WP_079241828.1, WP_079241973.1, WP_079240944.1, WP_079241140.1, WP_079241103.1, WP_079243394.1, WP_079240455.1, WP_034692767.1, WP_079241099.1, WP_079241100.1